Purine and Pyrimidine Biosynthesis in an organism or community that the file does not name
Subsystem of RPal_CGA009_base (Unsaif/metabolic_modelling_advancements), a genome-scale metabolic model of an organism or community that the file does not name. It holds 23 reactions and 24 genes.
The model file names no subsystems; reactions are grouped by the subsystem or pathway that their identifiers have in BiGG, VMH, KEGG or MetaCyc, so a group may be only a fragment of its pathway.

- 5-amino-1-(5-phospho-D-ribosyl)imidazole-4-carboxylate ⇌ 5-phosphoribosyl-5-carboxyaminoimidazole in the cytosol. Phosphoribosylaminoimidazole carboxylase (mutase rxn) (EC 5.4.99.18), encoded by WP_011159709.1.
- L-Aspartate + Carbamoyl phosphate → N-Carbamoyl-L-aspartate + H+ + Phosphate in the cytosol. Aspartate carbamoyltransferase (EC 2.1.3.2), encoded by WP_011158662.1.
- (S)-Dihydroorotate + H2O ⇌ N-Carbamoyl-L-aspartate + H+ in the cytosol. Dihydroorotase (EC 3.5.2.3), encoded by WP_011156633.1 or WP_011158663.1.
- ATP + L-Glutamine + H2O + UTP → ADP + CTP + L-Glutamate + 2 H+ + Phosphate in the cytosol. CTP synthase (glutamine) (EC 6.3.4.2), encoded by WP_011158435.1.
- (S)-Dihydroorotate + Ubiquinone-8 → Orotate + Ubiquinol-8 in the cytosol. Dihydoorotic acid dehydrogenase (quinone8), no gene assigned.
- Orotidine 5'-phosphate + Diphosphate ⇌ Orotate + 5-Phospho-alpha-D-ribose 1-diphosphate in the cytosol. Orotate phosphoribosyltransferase (EC 2.4.2.10), encoded by WP_011160256.1.
- L-Glutamine + H2O + 5-Phospho-alpha-D-ribose 1-diphosphate → L-Glutamate + Diphosphate + 5-Phospho-beta-D-ribosylamine in the cytosol. Glutamine phosphoribosyldiphosphate amidotransferase (EC 2.4.2.14), encoded by WP_011158636.1.
- ATP + Glycine + 5-Phospho-beta-D-ribosylamine ⇌ ADP + N1-(5-Phospho-D-ribosyl)glycinamide + H+ + Phosphate in the cytosol. Phosphoribosylglycinamide synthase (EC 6.3.4.13), encoded by WP_011156726.1 or WP_011158597.1.
- 10-Formyltetrahydrofolate + N1-(5-Phospho-D-ribosyl)glycinamide ⇌ N2-Formyl-N1-(5-phospho-D-ribosyl)glycinamide + H+ + 5,6,7,8-Tetrahydrofolate in the cytosol. Phosphoribosylglycinamide formyltransferase (EC 2.1.2.2), encoded by WP_011158598.1.
- ATP + N2-Formyl-N1-(5-phospho-D-ribosyl)glycinamide + L-Glutamine + H2O → ADP + 2-(Formamido)-N1-(5-phospho-D-ribosyl)acetamidine + L-Glutamate + H+ + Phosphate in the cytosol. Phosphoribosylformylglycinamidine synthase (EC 6.3.5.3), encoded by WP_011157156.1 or WP_011159356.1.
- ATP + 2-(Formamido)-N1-(5-phospho-D-ribosyl)acetamidine → ADP + 5-amino-1-(5-phospho-D-ribosyl)imidazole + 2 H+ + Phosphate in the cytosol. Phosphoribosylaminoimidazole synthase (EC 6.3.3.1), encoded by WP_011158597.1.
- 5-amino-1-(5-phospho-D-ribosyl)imidazole + ATP + Bicarbonate → 5-phosphoribosyl-5-carboxyaminoimidazole + ADP + H+ + Phosphate in the cytosol. Phosphoribosylaminoimidazole carboxylase (EC 6.3.4.18), no gene assigned.
- 10-Formyltetrahydrofolate + 5-Amino-1-(5-Phospho-D-ribosyl)imidazole-4-carboxamide ⇌ 5-Formamido-1-(5-phospho-D-ribosyl)imidazole-4-carboxamide + 5,6,7,8-Tetrahydrofolate in the cytosol. Phosphoribosylaminoimidazolecarboxamide formyltransferase (EC 2.1.2.3), encoded by WP_011155599.1.
- H2O + IMP ⇌ 5-Formamido-1-(5-phospho-D-ribosyl)imidazole-4-carboxamide in the cytosol. IMP cyclohydrolase (EC 3.5.4.10), encoded by WP_011155599.1.
- H+ + Orotidine 5'-phosphate → CO2 + UMP in the cytosol. Orotidine-5'-phosphate decarboxylase (EC 4.1.1.23), encoded by WP_011155905.1.
- 5-amino-1-(5-phospho-D-ribosyl)imidazole-4-carboxylate + L-Aspartate + ATP → (S)-2-[5-Amino-1-(5-phospho-D-ribosyl)imidazole-4-carboxamido]succinate + ADP + H+ + Phosphate in the cytosol. Phosphoribosylaminoimidazolesuccinocarboxamide synthase (EC 6.3.2.6), encoded by WP_011156126.1 or WP_012497196.1.
- (S)-2-[5-Amino-1-(5-phospho-D-ribosyl)imidazole-4-carboxamido]succinate ⇌ 5-Amino-1-(5-Phospho-D-ribosyl)imidazole-4-carboxamide + Fumarate in the cytosol. Adenylosuccinate lyase (EC 4.3.2.2), encoded by WP_011159355.1.
- N6-(1,2-Dicarboxyethyl)-AMP ⇌ AMP + Fumarate in the cytosol. Adenylsuccinate lyase (EC 4.3.2.2), encoded by WP_011159355.1.
- L-Aspartate + GTP + IMP → N6-(1,2-Dicarboxyethyl)-AMP + GDP + 2 H+ + Phosphate in the cytosol. Adenylosuccinate synthase (EC 6.3.4.4), encoded by WP_011159829.1.
- GMP + 2 H+ + NADPH → IMP + NADP+ + Ammonium in the cytosol. GMP reductase (EC 1.7.1.7), encoded by WP_042441331.1.
- H2O + IMP + NAD+ → H+ + NADH + Xanthosine 5'-phosphate in the cytosol. IMP dehydrogenase (EC 1.1.1.205), encoded by WP_011156784.1 or WP_011157755.1 or WP_011159781.1.
- ATP + Ammonium + Xanthosine 5'-phosphate → AMP + GMP + 2 H+ + Diphosphate in the cytosol. GMP synthase (EC 6.3.5.2), encoded by WP_011157653.1 or WP_011157758.1.
- ATP + L-Glutamine + H2O + Xanthosine 5'-phosphate → AMP + L-Glutamate + GMP + 2 H+ + Diphosphate in the cytosol. GMP synthase (EC 6.3.5.2), encoded by WP_011157653.1 or WP_011157758.1.

Genes: WP_011159355.1, WP_011159829.1, WP_011155599.1, WP_011159709.1, WP_011158662.1, WP_011158435.1, WP_011156633.1, WP_011158663.1, WP_011158598.1, WP_011158636.1, WP_042441331.1, WP_011157653.1, WP_011157758.1, WP_011156784.1, WP_011157755.1, WP_011159781.1, WP_011155905.1, WP_011160256.1, WP_011156726.1, WP_011158597.1, WP_011156126.1, WP_012497196.1, WP_011157156.1, WP_011159356.1